Cardiolipin Biosynthesis CL(a-13:0/16:0/21:0/21:0) (SMP0684879)

Organism: Rattus norvegicus
Category: Metabolite Pathway / Metabolic
Propagated by homology from SMP0234725

Summary
Cardiolipin (CL) is an important component of the inner mitochondrial membrane where it constitutes about 20% of the total lipid composition. It is essential for the optimal function of numerous enzymes that are involved in mitochondrial energy metabolism (Wikipedia). Cardiolipin biosynthesis occurs mainly in the mitochondria, but there also exists an alternative synthesis route for CDP-diacylglycerol that takes place in the endoplasmic reticulum. This second route may supplement this pathway. All membrane-localized enzymes are coloured dark green in the image. First, dihydroxyacetone phosphate (or glycerone phosphate) from glycolysis is used by the cytosolic enzyme glycerol-3-phosphate dehydrogenase [NAD(+)] to synthesize sn-glycerol 3-phosphate. Second, the mitochondrial outer membrane enzyme glycerol-3-phosphate acyltransferase esterifies an acyl-group to the sn-1 position of sn-glycerol 3-phosphate to form 1-acyl-sn-glycerol 3-phosphate (lysophosphatidic acid or LPA). Third, the enzyme 1-acyl-sn-glycerol-3-phosphate acyltransferase converts LPA into phosphatidic acid (PA or 1,2-diacyl-sn-glycerol 3-phosphate) by esterifying an acyl-group to the sn-2 position of the glycerol backbone. PA is then transferred to the inner mitochondrial membrane to continue cardiolipin synthesis. Fourth, magnesium-dependent phosphatidate cytidylyltransferase catalyzes the conversion of PA into CDP-diacylglycerol. Fifth, CDP-diacylglycerol--glycerol-3-phosphate 3-phosphatidyltransferase synthesizes phosphatidylglycerophosphate (PGP). Sixth, phosphatidylglycerophosphatase and protein-tyrosine phosphatase dephosphorylates PGP to form phosphatidylglycerol (PG). Last, cardiolipin synthase catalyzes the synthesis of cardiolipin by transferring a phosphatidyl group from a second CDP-diacylglycerol to PG. It requires a divalent metal cation cofactor.

References
PMID 15057822, PMID 22673903, PMID 15489334, PMID 15632090